One subsystem of S1SBMLmodel (csiharath/Mitocore_Calpainopathy), a genome-scale metabolic model of Homo sapiens: 6 reactions and 6 genes.

1. TYRTA L-Tyrosine + 2-Oxoglutarate --> 3-(4-Hydroxyphenyl)pyruvate + L-Glutamate, EC 2.6.1.1, 2.6.1.5
   2-Oxoglutarate + L-Tyrosine <-> 3-(4-Hydroxyphenyl)pyruvate + L-Glutamate  (cytosol)
   Genes: GOT1

2. 34HPPOR 3-(4-Hydroxyphenyl)pyruvate + Oxygen --> Homogentisate + CO2, EC 1.13.11.27
   Oxygen + 3-(4-Hydroxyphenyl)pyruvate -> CO2 + Homogentisate  (cytosol)
   Genes: HPD

3. HGNTOR Homogentisate + Oxygen --> 4-Maleylacetoacetate, EC 1.13.11.5
   Oxygen + Homogentisate -> H + 4-Maleylacetoacetate  (cytosol)
   Genes: HGD

4. MACACI 4-Maleylacetoacetate --> 4-Fumarylacetoacetate, EC 5.2.1.2
   4-Maleylacetoacetate -> 4-Fumarylacetoacetate  (cytosol)
   Genes: GSTZ1

5. FUMAC 4-Fumarylacetoacetate + H2O --> Acetoacetate + Fumarate, EC 3.7.1.2
   H2O + 4-Fumarylacetoacetate -> H + Acetoacetate + Fumarate  (cytosol)
   Genes: FAH

6. TYRTB MitoCore L-Tyrosine + H2O + Oxygen --> 3-(4-Hydroxyphenyl)pyruvate + Ammonia + Hydrogen peroxide, EC 1.4.3.2
   L-Tyrosine + H2O + Oxygen -> Ammonia + Hydrogen peroxide + 3-(4-Hydroxyphenyl)pyruvate  (cytosol)
   Genes: IL4I1

Subsystem: Tyrosine degradation